One subsystem of Burkholderia cepacia R1808 SEED model (ModelSEED/ProjectNotebooks), a genome-scale metabolic model of Burkholderia cepacia: 3 reactions and 3 genes.

1. Deoxyguanosine:orthophosphate ribosyltransferase, EC 2.4.2.1
   Phosphate + H+ + Deoxyguanosine <-> Guanine + deoxyribose-1-phosphate  (cytosol)
   Genes: peg.2011

2. Deoxyadenosine:orthophosphate ribosyltransferase, EC 2.4.2.1
   Phosphate + H+ + Deoxyadenosine <-> Adenine + deoxyribose-1-phosphate  (cytosol)
   Genes: peg.2011

3. Deoxyribokinase, EC 2.7.1.15
   ADP + deoxyribose-5-phosphate <-> ATP + Thyminose  (cytosol)
   Genes: peg.4133 or peg.4805

Subsystem: Deoxyribose and Deoxynucleoside Catabolism